C_beijerinckii_791 (DriesClose/Validation-PaRMMoSaHN): L-idonate degradation
Organism: an organism or community that the file does not name
3 reactions and 4 genes.

1. ATP:D-Gluconate 6-phosphotransferase, EC 2.7.1.12
   ATP + GLCN → H+ + ADP + 6-Phospho-D-gluconate  (cytosol)
   Genes: HFBJIN_12415
   KEGG R01737; MetaNetX MNXR100390

2. D-Gluconate:NAD+ 5-oxidoreductase, EC 1.1.1.69
   NAD + GLCN ⇌ H+ + NADH + 5-Dehydrogluconate  (cytosol)
   Genes: HFBJIN_02600 or HFBJIN_05825 or HFBJIN_17465
   KEGG R01738; MetaNetX MNXR107148

3. D-Gluconate:NADP+ 5-oxidoreductase, EC 1.1.1.69
   NADP + GLCN ⇌ H+ + NADPH + 5-Dehydrogluconate  (cytosol)
   Genes: HFBJIN_02600 or HFBJIN_05825 or HFBJIN_17465
   KEGG R01740; MetaNetX MNXR95065

Genes: HFBJIN_12415, HFBJIN_02600, HFBJIN_05825, HFBJIN_17465